Nucleotide metabolism in Homo sapiens
Subsystem of blankName (saracardoso/Metabolic_Models), a genome-scale metabolic model of Homo sapiens. It holds 118 reactions and 159 genes.

1. MAR03965, EC 3.6.1.23
   dUDP + H2O -> dUMP + H+ + Pi  (cytosol)
   Genes: DUT

2. MAR03968, EC 2.7.4.9
   ADP + dUDP <-> ATP + dUMP  (cytosol)
   Genes: DTYMK

3. MAR03966, EC 3.6.1.19
   ATP + H2O -> AMP + H+ + PPi  (mitochondria)
   Genes: ITPA

4. MAR03967, EC 2.7.4.14
   CDP + GDP <-> CMP + GTP  (cytosol)
   Genes: CMPK1

5. MAR03999, EC 3.6.1.5
   ADP + H2O -> AMP + H+ + Pi  (extracellular)
   Genes: ENTPD1 or ENTPD3 or ENTPD8
   Evidence: PMID 11278936 Closed in the default model.

6. MAR04024, EC 2.7.4.14, 2.7.4.25
   ADP + CDP <-> ATP + CMP  (cytosol)
   Genes: CMPK1
   Evidence: PMID 10462544, 11912132, 132087, 7581800, 8867780

7. MAR04026, EC 2.7.4.14
   ADP + CDP <-> ATP + CMP  (mitochondria)
   Genes: CMPK2
   Evidence: PMID 10462544, 11912132, 132087, 7581800, 8867780

8. MAR04054, EC 2.7.1.21
   ATP + thymidine -> ADP + dTMP + H+  (cytosol)
   Genes: TK1
   Evidence: PMID 1063125, 14519855, 3457791 Closed in the default model.

9. MAR04061, EC 3.6.1.39, 3.6.1.5
   H2O + UTP -> H+ + Pi + UDP  (extracellular)
   Genes: ENTPD1 or ENTPD3 or ENTPD8
   Evidence: PMID 15652174, 16752921, 17095758

10. MAR04083
   adenosine + ATP -> ADP + AMP + H+  (mitochondria)
   Genes: ADK or DCK

11. MAR04136, EC 3.6.5.1, 3.6.5.2, 3.6.5.3, 3.6.5.4, 3.6.5.5, 3.6.5.6
   GTP + H2O -> GDP + H+ + Pi  (extracellular)
   Genes: ENTPD2 or DNM2 or DNM1L or EEF1A2 or DNM1 or ENTPD1 or EFL1 or EEF1A1 or GFM2 or EEF2 or ENTPD3 or GFM1 or CANT1 or TUFM or ENTPD5 or ENTPD8 or ENTPD4 or ENTPD6 or DNM3
   Evidence: PMID 15652174, 16752921, 17095758

12. MAR04180, EC 2.7.1.48
   ATP + cytidine -> ADP + CMP + H+  (cytosol)
   Genes: UCK1 or UCK2 or UCKL1
   Evidence: PMID 132087, 64250 Closed in the default model.

13. MAR04185, EC 2.7.7.4
   ATP + H+ + sulfate -> adenylyl sulfate + PPi  (cytosol)
   Genes: PAPSS1 or PAPSS2
   Evidence: PMID 10679223 Closed in the default model.

14. MAR04186, EC 2.7.1.25
   adenylyl sulfate + ATP -> ADP + H+ + PAPS  (cytosol)
   Genes: PAPSS1 or PAPSS2
   Evidence: PMID 10679223, 11931637

15. MAR04342, EC 3.6.1.5, 3.6.1.6
   H2O + IDP -> H+ + IMP + Pi  (extracellular)
   Genes: ENTPD2 or ENTPD1 or ENTPD3 or CANT1 or ENTPD5 or ENTPD8 or ENTPD4 or ENTPD6
   Evidence: PMID 15652174, 16752921, 17095758 Closed in the default model.

16. MAR04344, EC 1.3.1.1
   5,6-Dihydrouracil + NAD+ <-> H+ + NADH + uracil  (cytosol)
   Evidence: PMID 1260500

17. MAR04680, EC 2.4.2.3
   2-deoxy-D-ribose-1-phosphate + uracil <-> deoxyuridine + Pi  (cytosol)
   Genes: UPP2 or UPP1
   Evidence: PMID 14038100, 14156740, 6198074, 7838140

18. MAR04641, EC 2.7.1.21
   ATP + deoxyuridine -> ADP + dUMP + H+  (cytosol)
   Genes: TK1
   Evidence: PMID 1063125, 16630572, 3457791 Closed in the default model.

19. MAR04483, EC 2.7.1.21
   ATP + thymidine -> ADP + dTMP + H+  (mitochondria)
   Genes: TK2
   Evidence: PMID 1063125, 14519855, 3457791

20. MAR04516, EC 3.6.1.12
   dCDP + H2O -> dCMP + H+ + Pi  (cytosol)
   Genes: DCTPP1
   Evidence: PMID 6121703

21. MAR04507, EC 3.5.4.12
   dCMP + H2O -> dUMP + NH3  (cytosol)
   Genes: DCTD
   Evidence: PMID 8448179

22. MAR08450, EC 2.7.4.14
   dCDP + dGDP <-> dCMP + dGTP  (cytosol)
   Genes: CMPK1

23. MAR08452, EC 2.7.4.14
   2 dCDP <-> dCMP + dCTP  (cytosol)
   Genes: CMPK1

24. MAR08454, EC 2.7.4.14
   dADP + dCDP <-> dATP + dCMP  (cytosol)
   Genes: CMPK1

25. MAR07160, EC 2.7.7.7
   0.3 dATP + 0.2 dCTP + 0.2 dGTP + 0.3 dTTP -> DNA + PPi  (cytosol)
   Genes: (POLE4 and POLE3) or (POLD1 and POLD3 and POLD2 and POLD4) or (POLA2 and POLA1) or (POLA2 and POLD1 and POLD3 and POLE2 and POLA1 and POLD2 and POLE4 and POLE3 and POLD4 and POLE) or REV3L or POLQ or POLB or POLI or RFC5 or TENT4A or POLK or POLM or POLN or MYBBP1A or POLG or POLL or POLH or POLG2

26. MAR07163, EC 3.1.11.2
   DNA + H2O -> 0.3 dAMP + 0.2 dCMP + 0.2 dGMP + 0.3 dTMP + H+  (cytosol)
   Genes: (RAD1 and RAD9A) or ATRIP or TREX2 or TREX1

27. MAR08456, EC 2.7.4.14
   dCDP + UDP <-> dCMP + UTP  (cytosol)
   Genes: CMPK1

28. MAR08463, EC 2.7.4.14
   CDP + dCDP <-> CTP + dCMP  (cytosol)
   Genes: CMPK1

29. MAR07161, EC 2.7.7.6, 2.7.7.19, 2.7.7.52
   0.18 ATP + 0.3 CTP + 0.34 GTP + 0.18 UTP -> PPi + RNA  (cytosol)
   Genes: (POLR3G or POLR3GL) and (PAPOLA or PAPOLG or TENT2 or PAPOLB) and (TUT7 or TUT4 or TUT1) and POLR2J and POLR3B and POLR2B and POLR3E and POLR1H and POLR1A and POLR2E and POLRMT and POLR2F and POLR3H and POLR2C and POLR2I and MTPAP and POLR1B and POLR3F and POLR1E and POLR2D and POLR2K and POLR3A and POLR3K and POLR2H and POLR2G and POLR3D and POLR1C and POLR2L and POLR2A and POLR3C and POLR1D Closed in the default model.

30. MAR07164, EC 3.1.11.2
   H2O + RNA -> 0.18 AMP + 0.3 CMP + 0.34 GMP + H+ + 0.18 UMP  (cytosol)
   Genes: (RAD1 and RAD9A) or ATRIP or TREX2 or TREX1

31. MAR07863, EC 2.7.4.14
   CDP + UDP <-> CTP + UMP  (cytosol)
   Genes: CMPK1

32. MAR08465, EC 2.7.4.14
   2 CDP <-> CMP + CTP  (cytosol)
   Genes: CMPK1

33. MAR07865, EC 2.7.4.14
   2 UDP <-> UMP + UTP  (cytosol)
   Genes: CMPK1

34. MAR07867, EC 2.7.4.14
   GDP + UDP <-> GTP + UMP  (cytosol)
   Genes: CMPK1

35. MAR07869, EC 2.7.4.14
   dADP + UDP <-> dATP + UMP  (cytosol)
   Genes: CMPK1

36. MAR08469, EC 2.7.4.14
   CDP + dADP <-> CMP + dATP  (cytosol)
   Genes: CMPK1

37. MAR07871, EC 2.7.4.14
   dCDP + UDP <-> dCTP + UMP  (cytosol)
   Genes: CMPK1

38. MAR08471, EC 2.7.4.14
   CDP + dCDP <-> CMP + dCTP  (cytosol)
   Genes: CMPK1

39. MAR07873, EC 2.7.4.14
   dGDP + UDP <-> dGTP + UMP  (cytosol)
   Genes: CMPK1

40. MAR08448, EC 2.7.4.14
   CDP + dGDP <-> CMP + dGTP  (cytosol)
   Genes: CMPK1

41. MAR08467, EC 2.7.4.14
   CDP + UDP <-> CMP + UTP  (cytosol)
   Genes: CMPK1

42. MAR04601, EC 2.7.1.113
   ATP + deoxyguanosine -> ADP + dGMP + H+  (mitochondria)
   Genes: DGUOK
   Evidence: PMID 15748706

43. MAR04633, EC 2.7.1.76
   ATP + deoxyadenosine -> ADP + dAMP + H+  (cytosol)
   Genes: ADA
   Evidence: PMID 11812127, 202960

44. MAR04806, EC 2.1.2.2
   10-formyl-THF + GAR -> H+ + N-formyl-GAR + THF  (cytosol)
   Genes: GART
   Evidence: PMID 11381136, 4084560, 9265631

45. MAR05394, EC 3.5.4.15
   guanosine + H2O -> NH3 + xanthosine  (cytosol)
   Evidence: PMID 10348987, 14725335 Closed in the default model.

46. MAR07162, EC 2.7.7.8
   0.18 ADP + 0.3 CDP + 0.34 GDP + 0.18 UDP -> Pi + RNA  (cytosol)
   Genes: (POLR3G or POLR3GL) and (PAPOLA or PAPOLG or TENT2 or PAPOLB) and (TUT7 or TUT4 or TUT1) and POLR2J and POLR3B and POLR2B and POLR3E and POLR1H and POLR1A and POLR2E and POLRMT and POLR2F and POLR3H and POLR2C and POLR2I and MTPAP and POLR1B and POLR3F and POLR1E and POLR2D and POLR2K and POLR3A and POLR3K and POLR2H and POLR2G and POLR3D and POLR1C and POLR2L and POLR2A and POLR3C and POLR1D

47. MAR07713, EC 3.1.3.5
   AMP + H2O -> adenosine + Pi  (lysosome)
   Genes: NT5C2 or NT5C1A or NT5C3A or NT5C or NT5E or NT5C3B or NT5C1B or NT5M or NT5C1B-RDH14

48. MAR07716, EC 3.1.3.5
   H2O + UMP -> Pi + uridine  (lysosome)
   Genes: NT5C2 or NT5C1A or NT5C3A or NT5C or NT5E or NT5C3B or NT5C1B or NT5M or NT5C1B-RDH14

49. MAR07721, EC 3.1.3.5
   CMP + H2O -> cytidine + Pi  (lysosome)
   Genes: NT5C2 or NT5C1A or NT5C3A or NT5C or NT5E or NT5C3B or NT5C1B or NT5M or NT5C1B-RDH14

50. MAR07725, EC 3.1.3.-
   dTMP + H2O -> Pi + thymidine  (lysosome)
   Genes: NT5C2 or NT5C1A or NT5C3A or NT5C or NT5E or NT5C3B or NT5C1B or NT5M or NT5C1B-RDH14

51. MAR07728, EC 3.1.3.5
   GMP + H2O -> guanosine + Pi  (lysosome)
   Genes: NT5C2 or NT5C1A or NT5C3A or NT5C or NT5E or NT5C3B or NT5C1B or NT5M or NT5C1B-RDH14

52. MAR07800, EC 2.7.4.3
   ADP + GDP -> AMP + GTP  (cytosol)
   Genes: AK5 Closed in the default model.

53. MAR07801, EC 2.7.4.10
   ADP + GDP <-> AMP + GTP  (mitochondria)
   Genes: AK3

54. MAR07802, EC 2.7.4.3
   2 dADP -> dAMP + dATP  (cytosol)
   Genes: AK5 Closed in the default model.

55. MAR07866, EC 2.7.4.14
   2 UDP <-> UMP + UTP  (nucleus)
   Genes: CMPK1

56. MAR07864, EC 2.7.4.14
   CDP + UDP <-> CTP + UMP  (nucleus)
   Genes: CMPK1

57. MAR07885, EC 2.7.4.6
   ADP + CTP -> ATP + CDP  (nucleus)
   Genes: NME1-NME2 or NME1 or NME2 Closed in the default model.

58. MAR08449, EC 2.7.4.14
   CDP + dGDP <-> CMP + dGTP  (nucleus)
   Genes: CMPK1

59. MAR07874, EC 2.7.4.14
   dGDP + UDP <-> dGTP + UMP  (nucleus)
   Genes: CMPK1

60. MAR07888, EC 2.7.4.6
   ADP + dGTP -> ATP + dGDP  (nucleus)
   Genes: NME1-NME2 or NME1 or NME2 Closed in the default model.

61. MAR08451, EC 2.7.4.14
   dCDP + dGDP <-> dCMP + dGTP  (nucleus)
   Genes: CMPK1

62. MAR08453, EC 2.7.4.14
   2 dCDP <-> dCMP + dCTP  (nucleus)
   Genes: CMPK1

63. MAR08455, EC 2.7.4.14
   dADP + dCDP <-> dATP + dCMP  (nucleus)
   Genes: CMPK1

64. MAR07870, EC 2.7.4.14
   dADP + UDP <-> dATP + UMP  (nucleus)
   Genes: CMPK1

65. MAR07892, EC 2.7.4.6
   ADP + dATP -> ATP + dADP  (nucleus)
   Genes: NME1-NME2 or NME1 or NME2 Closed in the default model.

66. MAR08470, EC 2.7.4.14
   CDP + dADP <-> CMP + dATP  (nucleus)
   Genes: CMPK1

67. MAR07868, EC 2.7.4.14
   GDP + UDP <-> GTP + UMP  (nucleus)
   Genes: CMPK1

68. MAR07872, EC 2.7.4.14
   dCDP + UDP <-> dCTP + UMP  (nucleus)
   Genes: CMPK1

69. MAR07891, EC 2.7.4.6
   ADP + dCTP -> ATP + dCDP  (nucleus)
   Genes: NME1-NME2 or NME1 or NME2 Closed in the default model.

70. MAR08457, EC 2.7.4.14
   dCDP + UDP <-> dCMP + UTP  (nucleus)
   Genes: CMPK1

71. MAR08459, EC 2.7.4.14
   ADP + dCDP <-> ATP + dCMP  (nucleus)
   Genes: CMPK1

72. MAR08460, EC 2.7.4.14
   CDP + dCDP <-> CTP + dCMP  (nucleus)
   Genes: CMPK1

73. MAR08466, EC 2.7.4.14
   2 CDP <-> CMP + CTP  (nucleus)
   Genes: CMPK1

74. MAR08462, EC 2.7.4.14
   dCDP + GDP <-> dCMP + GTP  (nucleus)
   Genes: CMPK1

75. MAR08478, EC 2.7.1.74
   ADP + dCMP + H+ <-> ATP + deoxycytidine  (nucleus)
   Genes: DCK

76. MAR08479, EC 2.7.1.74
   dCMP + H+ + UDP <-> deoxycytidine + UTP  (nucleus)
   Genes: DCK

77. MAR08480, EC 3.5.4.5
   deoxycytidine + H2O -> deoxyuridine + NH3  (nucleus)
   Genes: AICDA Closed in the default model.

78. MAR07884, EC 2.7.4.6
   ADP + UTP -> ATP + UDP  (nucleus)
   Genes: NME1-NME2 or NME1 or NME2 Closed in the default model.

79. MAR08468, EC 2.7.4.14
   CDP + UDP <-> CMP + UTP  (nucleus)
   Genes: CMPK1

80. MAR08472, EC 2.7.4.14
   CDP + dCDP <-> CMP + dCTP  (nucleus)
   Genes: CMPK1

81. MAR07876, EC 2.7.4.14
   ADP + UDP <-> ATP + UMP  (nucleus)
   Genes: CMPK1

82. MAR08458, EC 2.7.4.14
   ADP + CDP <-> ATP + CMP  (nucleus)
   Genes: CMPK1

83. MAR08464, EC 2.7.4.14
   CDP + GDP <-> CMP + GTP  (nucleus)
   Genes: CMPK1

84. MAR07875, EC 2.7.4.14
   ADP + UDP <-> ATP + UMP  (mitochondria)
   Genes: CMPK2

85. MAR07717
   H2O + UMP -> Pi + uridine  (mitochondria)
   Genes: NT5C2 or NT5C1A or NT5C3A or NT5C or NT5E or NT5C3B or NT5C1B or NT5M or NT5C1B-RDH14

86. MAR07878, EC 2.7.4.6
   ADP + dITP -> ATP + dIDP  (cytosol)
   Genes: NME1-NME2 or NME3 or NME4 or NME5 or NME7 or NME6 or NME1 or NME2 Closed in the default model.

87. MAR07879, EC 3.6.1.19
   dITP + H2O -> dIMP + H+ + PPi  (cytosol)
   Genes: ITPA

88. MAR07880, EC 3.1.3.-
   dIMP + H2O -> deoxyinosine + Pi  (cytosol)
   Genes: NT5C

89. MAR07881, EC 2.7.4.6
   ADP + dITP -> ATP + dIDP  (nucleus)
   Genes: NME1-NME2 or NME1 or NME2 Closed in the default model.

90. MAR07882, EC 2.7.4.6
   ADP + GTP -> ATP + GDP  (nucleus)
   Genes: NME1-NME2 or NME1 or NME2 Closed in the default model.

91. MAR07883, EC 2.7.4.6
   ADP + UTP <-> ATP + UDP  (mitochondria)
   Genes: NME1-NME2 or NME3 or NME4 or NME5 or NME7 or AK9 or NME6 or NME1 or NME2

92. MAR07886, EC 2.7.4.6
   ADP + dTTP <-> ATP + dTDP  (mitochondria)
   Genes: NME1-NME2 or NME3 or NME4 or NME5 or NME7 or AK9 or NME6 or NME1 or NME2

93. MAR07887, EC 2.7.4.6
   ADP + dTTP -> ATP + dTDP  (nucleus)
   Genes: NME1-NME2 or NME1 or NME2 Closed in the default model.

94. MAR07889, EC 2.7.4.6
   ADP + dUTP -> ATP + dUDP  (nucleus)
   Genes: NME1-NME2 or NME1 or NME2 Closed in the default model.

95. MAR07890, EC 2.7.4.6
   ADP + dCTP <-> ATP + dCDP  (mitochondria)
   Genes: NME1-NME2 or NME3 or NME4 or NME5 or NME7 or AK9 or NME6 or NME1 or NME2

96. MAR07893, EC 2.7.4.6
   ADP + ITP -> ATP + IDP  (nucleus)
   Genes: NME1-NME2 or NME1 or NME2 Closed in the default model.

97. MAR08083, EC 3.1.4.35
   cGMP + H2O -> GMP + H+  (nucleus)
   Genes: PDE4A or PDE8A or PDE6C or PDE4C or PDE10A or PDE8B or PDE4D or PDE1A or PDE1B or PDE11A or PDE6A or PDE6B or IL18BP or PDE5A or PDE6H or PDE3B or PDE1C or PDE6D or PDE9A or PDE7B or PDE3A or PDE4B or PDE6G or PDE2A or PDE7A Closed in the default model.

98. MAR08085, EC 3.1.4.17
   cGMP + H2O -> GMP + H+  (Golgi apparatus)
   Genes: PDE4A or PDE8A or PDE6C or PDE4C or PDE10A or PDE8B or PDE4D or PDE1A or PDE1B or PDE11A or PDE6A or PDE6B or IL18BP or PDE5A or PDE6H or PDE3B or PDE1C or PDE6D or PDE9A or PDE7B or PDE3A or PDE4B or PDE6G or PDE2A or PDE7A Closed in the default model.

99. MAR08087, EC 3.1.4.17
   cAMP + H2O -> AMP + H+  (Golgi apparatus)
   Genes: PDE4A or PDE8A or PDE6C or PDE4C or PDE10A or PDE8B or PDE4D or PDE1A or PDE1B or PDE11A or PDE6A or PDE6B or IL18BP or PDE5A or PDE6H or PDE3B or PDE1C or PDE6D or PDE9A or PDE7B or PDE3A or PDE4B or PDE6G or PDE2A or PDE7A Closed in the default model.

100. MAR08443, EC 3.6.1.13
   ADP-glucose + H2O -> AMP + glucose-1-phosphate + 2 H+  (cytosol)
   Genes: NUDT5 or ADPRM or NUDT9

101. MAR08444, EC 3.6.1.13
   ADP-mannose + H2O -> AMP + 2 H+ + mannose-1-phosphate  (cytosol)
   Genes: NUDT5 or ADPRM or NUDT9

102. MAR08445
   ATP + cytidine -> ADP + CMP + H+  (mitochondria)
   Genes: UCK1 or UCK2 or UCKL1

103. MAR08446, EC 3.5.4.5
   cytidine + H2O -> NH3 + uridine  (nucleus)
   Genes: AICDA Closed in the default model.

104. MAR08461, EC 2.7.4.3
   dCDP + GDP -> dCMP + GTP  (cytosol)
   Genes: AK5 Closed in the default model.

105. MAR08473, EC 3.5.4.4
   deoxyadenosine + H2O -> deoxyinosine + NH3  (extracellular)
   Genes: ADA

106. MAR08474, EC 3.6.1.5, 3.6.1.6, 3.6.1.42
   ATP + 2 H2O -> AMP + 2 H+ + 2 Pi  (extracellular)
   Genes: ENTPD2 or ENTPD1 or ENTPD3 or CANT1 or ENTPD5 or ENTPD8 or ENTPD4 or ENTPD6 Closed in the default model.

107. MAR08477
   ADP + dCMP + H+ <-> ATP + deoxycytidine  (mitochondria)
   Genes: DCK

108. MAR08481
   dADP + dGDP -> dATP + dGMP  (mitochondria) Closed in the default model.

109. MAR08482, EC 1.8.1.9
   H+ + NADPH + oxidized thioredoxin -> NADP+ + thioredoxin  (mitochondria)
   Genes: TXNRD2 or TXNRD3 or TXNRD1 Closed in the default model.

110. MAR08483, EC 3.6.1.23
   dUTP + H2O -> dUMP + H+ + PPi  (nucleus)
   Genes: DUT

111. MAR08485, EC 3.6.1.6
   H2O + UDP -> H+ + Pi + UMP  (Golgi apparatus)
   Genes: CANT1 or ENTPD4 or ENTPD6

112. MAR08486, EC 2.4.2.1
   adenosine + Pi <-> adenine + ribose-1-phosphate  (cytosol)
   Genes: PNP

113. MAR08487, EC 3.1.3.5
   H2O + UMP -> Pi + uridine  (extracellular)
   Genes: NT5C3A or NT5E

114. MAR08488, EC 3.6.1.19
   H2O + XTP -> H+ + PPi + xanthosine-5-phosphate  (cytosol)
   Genes: ITPA

115. MAR08489, EC 3.6.1.19
   H2O + ITP -> H+ + IMP + PPi  (cytosol)
   Genes: ITPA

116. MAR04640, EC 2.7.4.4, 2.7.4.9
   ATP + dUMP -> ADP + dUDP  (mitochondria)
   Genes: DTYMK
   Evidence: PMID 13363863, 13363863 Closed in the default model.

117. MAR06625, EC 2.7.1.21
   ATP + deoxyuridine -> ADP + dUMP + H+  (mitochondria)
   Genes: TK2

118. MAR06626, EC 3.1.3.-
   dUMP + H2O -> deoxyuridine + Pi  (mitochondria)
   Genes: NT5C or NT5M

Genes: DUT, ITPA, CMPK1, DTYMK, ENTPD1, ENTPD3, ENTPD8, CMPK2, TK1, ADK, DCK, ENTPD2, DNM2, DNM1L, EEF1A2, DNM1, EFL1, EEF1A1, GFM2, EEF2, GFM1, CANT1, TUFM, ENTPD5, ENTPD4, ENTPD6, DNM3, UCK1, UCK2, UCKL1, PAPSS1, PAPSS2, TK2, DCTD, DCTPP1, DGUOK, ADA, UPP2, UPP1, GART, NT5C, NT5M, POLE4, POLE3, POLD1, POLD3, POLD2, POLD4, POLA2, POLA1, POLE2, POLE, REV3L, POLQ, POLB, POLI, RFC5, TENT4A, POLK, POLM, POLN, MYBBP1A, POLG, POLL, POLH, POLG2, POLR3G, POLR3GL, PAPOLA, PAPOLG, TENT2, PAPOLB, TUT7, TUT4, TUT1, POLR2J, POLR3B, POLR2B, POLR3E, POLR1H, POLR1A, POLR2E, POLRMT, POLR2F, POLR3H, POLR2C, POLR2I, MTPAP, POLR1B, POLR3F, POLR1E, POLR2D, POLR2K, POLR3A, POLR3K, POLR2H, POLR2G, POLR3D, POLR1C, POLR2L, POLR2A, POLR3C, POLR1D, RAD1, RAD9A, ATRIP, TREX2, TREX1, NT5C2, NT5C1A, NT5C3A, NT5E, NT5C3B, NT5C1B, NT5C1B-RDH14, AK5, AK3, NME1-NME2, NME3, NME4, NME5, NME7, NME6, NME1, NME2, AK9, PDE4A, PDE8A, PDE6C, PDE4C, PDE10A, PDE8B, PDE4D, PDE1A, PDE1B, PDE11A, PDE6A, PDE6B, IL18BP, PDE5A, PDE6H, PDE3B, PDE1C, PDE6D, PDE9A, PDE7B, PDE3A, PDE4B, PDE6G, PDE2A, PDE7A, NUDT5, ADPRM, NUDT9, AICDA, TXNRD2, TXNRD3, TXNRD1, PNP